One subsystem of Ralstonia_solanacearum_GMI1000_SEED_model (cdanielmachado/carveme_paper), a genome-scale metabolic model of Ralstonia pseudosolanacearum GMI1000: 4 reactions and 4 genes.
The model file names no subsystems; reactions are grouped by the subsystem or pathway that their identifiers have in BiGG, VMH, KEGG or MetaCyc, so a group may be only a fragment of its pathway.

reaction | equation | compartment | EC | gene rule | PMID
D-Gluconate:NAD+ 5-oxidoreductase | NAD + GLCN <-> NADH + H+ + 5-Dehydrogluconate | cytosol_0 | 1.1.1.69 | WP_011004240.1 | -
D-Gluconate:NADP+ 5-oxidoreductase | NADP + GLCN <-> NADPH + H+ + 5-Dehydrogluconate | cytosol_0 | 1.1.1.69 | RS_RS21655 or WP_011004240.1 | -
L-Idonate:NADP oxidoreductase | NADP + L-Idonate <-> NADPH + H+ + 5-Dehydrogluconate | cytosol_0 | 1.1.1.128, 1.1.1.264 | (WP_011004241.1 or RS_RS21660) or (WP_011004241.1 or RS_RS21660) | -
L-Idonate:NAD oxidoreductase | NAD + L-Idonate <-> NADH + H+ + 5-Dehydrogluconate | cytosol_0 | 1.1.1.264, 1.1.1.366 | (WP_011004241.1 or RS_RS21660) or (WP_011004241.1 or RS_RS21660) | -

Genes: WP_011004240.1, RS_RS21655, WP_011004241.1, RS_RS21660

Subsystem: L-idonate degradation